A KEGG organism pathway
Organism: Betaproteobacteria bacterium UKL13-2 (Prokaryotes > Bacteria > Betaproteobacteria > unclassified Betaproteobacteria)
Genes are placed on KEGG's reference pathway by orthology. The organism may not use every step.

Genes
  AEM42_07095: hypothetical protein [K01934; EC 6.3.3.2]
  AEM42_12815: hypothetical protein [K00287; EC 1.5.1.3]
  glyA (AEM42_10960): serine hydroxymethyltransferase [K00600; EC 2.1.2.1]
  AEM42_12810: thymidylate synthase [K00560; EC 2.1.1.45]
  AEM42_00005: methionine synthase [K00548; EC 2.1.1.13]

The pathway described above: Folate transport and metabolism - Betaproteobacteria bacterium UKL13-2
KEGG pathway beb04981
Class: Organismal Systems > Digestive system
